A KEGG organism pathway
Organism: Lactococcus lactis subsp. cremoris A76 (Prokaryotes > Bacteria > Bacilli > Lactococcus)
Derived from the reference map by orthology, which does not show that the pathway is active here.

[Reaction sequence 1 (genes listed for only part of it)]
(1) D-Glucose 1-phosphate => UDP-glucose. UTP + D-Glucose 1-phosphate <=> Diphosphate + UDP-glucose (R00289, EC 2.7.7.9). Catalysed by UTP--glucose-1-phosphate uridylyltransferase: llh_7345.
(2) UDP-glucose => Amylose. Reaction R00292. No gene is listed for this step.
(3) From the substrate of step 1: D-Glucose 1-phosphate => ADP-glucose. ATP + D-Glucose 1-phosphate <=> Diphosphate + ADP-glucose (R00948, EC 2.7.7.27). Catalysed by glucose-1-phosphate adenylyltransferase: llh_9470, llh_9475.
(4) ADP-glucose => Amylose. ADP-glucose + Amylose <=> ADP + Amylose (R02421, EC 2.4.1.21). Catalysed by starch synthase: llh_9460.
(5) Amylose <=> Starch (R02110, EC 2.4.1.18). Catalysed by 1,4-alpha-glucan branching enzyme: llh_0905.

[Further reactions]
  Starch => D-Glucose 1-phosphate. Starch + Orthophosphate <=> Amylose + D-Glucose 1-phosphate (R02111, EC 2.4.1.1). Catalysed by glycogen phosphorylase: llh_9455; 4-alpha-glucanotransferase: llh_9480.
  D-Glucose => D-Glucose 6-phosphate. ATP + D-Glucose <=> ADP + D-Glucose 6-phosphate (R00299, EC 2.7.1.2). Catalysed by glucokinase: llh_11680.
  beta-D-Glucose 1-phosphate <=> D-Glucose 6-phosphate (R11310, EC 5.4.2.6). Catalysed by beta-phosphoglucomutase: llh_2530.
  D-Glucose 6-phosphate <=> D-Fructose 6-phosphate (R00771, EC 5.3.1.9). Catalysed by glucose-6-phosphate isomerase: llh_12570.
  alpha,alpha-Trehalose => alpha,alpha'-Trehalose 6-phosphate. alpha,alpha-Trehalose + Protein N(pi)-phospho-L-histidine <=> alpha,alpha'-Trehalose 6-phosphate + Protein histidine (R02780, EC 2.7.1.201). Catalysed by sugar PTS system EIIA component: llh_2510.
  Cellobiose => 6-Phospho-beta-D-glucosyl-(1,4)-D-glucose. Protein N(pi)-phospho-L-histidine + Cellobiose <=> Protein histidine + 6-Phospho-beta-D-glucosyl-(1,4)-D-glucose (R11172, EC 2.7.1.205). Catalysed by cellobiose PTS system EIIA component: llh_2440; cellobiose PTS system EIIB component: llh_2435; cellobiose PTS system EIIC component: llh_1100, llh_2450, llh_4845, llh_8675.
  6-Phospho-beta-D-glucosyl-(1,4)-D-glucose => D-Glucose 6-phosphate + D-Glucose. 6-Phospho-beta-D-glucosyl-(1,4)-D-glucose + H2O <=> D-Glucose + D-Glucose 6-phosphate (R00839, EC 3.2.1.86). Catalysed by 6-phospho-beta-glucosidase: llh_1115, llh_2455, llh_4080, llh_4830, llh_5265, llh_5530, llh_7400, llh_8670.
  Starch <=> Dextrin + Maltose (R02112, EC 3.2.1.1, 3.2.1.133). Catalysed by alpha-amylase: llh_4040; cyclomaltodextrinase / maltogenic alpha-amylase / neopullulanase: llh_4020, llh_9440, llh_9445.
  Maltose => D-Glucose. Maltose + H2O <=> 2 D-Glucose (R00028, EC 3.2.1.20). Catalysed by alpha-glucosidase: llh_4045.
  Maltose => D-Glucose + beta-D-Glucose 1-phosphate. Maltose + Orthophosphate <=> D-Glucose + beta-D-Glucose 1-phosphate (R01555, EC 2.4.1.8). Catalysed by maltose phosphorylase: llh_4050.
  Maltose => Maltose 6'-phosphate. Protein N(pi)-phospho-L-histidine + Maltose <=> Protein histidine + Maltose 6'-phosphate (R04111, EC 2.7.1.208). Catalysed by sugar PTS system EIIA component: llh_2510.
  Maltose => D-Glucose + Amylose. Amylose + n D-Glucose <=> n Maltose (R05196, EC 2.4.1.25). Catalysed by 4-alpha-glucanotransferase: llh_9480.
  Cyclomaltodextrin => Maltodextrin. Cyclomaltodextrin + H2O <=> Maltodextrin (R03122, EC 3.2.1.54). Catalysed by cyclomaltodextrinase / maltogenic alpha-amylase / neopullulanase: llh_4020, llh_9440, llh_9445.
  Maltodextrin => Maltose. Maltodextrin + H2O <=> Maltose (R11262, EC 3.2.1.1, 3.2.1.133). Catalysed by alpha-amylase: llh_4040; cyclomaltodextrinase / maltogenic alpha-amylase / neopullulanase: llh_4020, llh_9440, llh_9445.
  Sucrose => D-Glucose + D-Fructose. Sucrose + H2O <=> D-Fructose + D-Glucose (R00801, EC 3.2.1.20). Catalysed by alpha-glucosidase: llh_4045.
  D-Fructose => D-Fructose 6-phosphate. ATP + D-Fructose <=> ADP + D-Fructose 6-phosphate (R00760, EC 2.7.1.4). Catalysed by fructokinase: llh_5275.
  Sucrose => Sucrose 6-phosphate. Sucrose + Protein N(pi)-phospho-L-histidine <=> Sucrose 6-phosphate + Protein histidine (R00811, EC 2.7.1.211). Catalysed by sucrose PTS system EIIBCA or EIIBC component: llh_6245.
  1,3-beta-D-Glucan => D-Glucose. 1,3-beta-D-Glucan + H2O <=> D-Glucose + 1,3-beta-D-Glucan (R00308, EC 3.2.1.58). Catalysed by glucan 1,3-beta-glucosidase: llh_6495.

This pathway is Starch and sucrose metabolism - Lactococcus lactis subsp. cremoris A76.
KEGG pathway llr00500
Class: Metabolism > Carbohydrate metabolism

[Modules complete in this genome]
  Glycogen biosynthesis, glucose-1P => glycogen/starch (M00854)
